Transport in an organism or community that the file does not name (part 1 of 2)
Subsystem of Brucella_SEED_model (jotech/gapseq), a genome-scale metabolic model of an organism or community that the file does not name. It holds 126 reactions and 220 genes.
The model file names no subsystems; reactions are grouped by the subsystem or pathway that their identifiers have in BiGG, VMH, KEGG or MetaCyc, so a group may be only a fragment of its pathway.

1. Transport of dicarboxylates extracellular, EC 2.A.56.-.-
   H+ [extracellular_0] + Fumarate [extracellular_0] <=> H+ [cytosol_0] + Fumarate [cytosol_0]
   Genes: fig|6666666.289771.peg.4033 or fig|6666666.289771.peg.3911 or fig|6666666.289771.peg.5007

2. nitrite transport in via proton symport reversible
   H+ [extracellular_0] + Nitrite [extracellular_0] <=> H+ [cytosol_0] + Nitrite [cytosol_0]
   Genes: fig|6666666.289771.peg.2960

3. Nitrate reductase (Menaquinol-8)
   2 H+ [cytosol_0] + Nitrate [cytosol_0] + Menaquinol 8 [cytosol_0] <=> H2O [cytosol_0] + 2 H+ [extracellular_0] + Nitrite [cytosol_0] + Menaquinone 8 [cytosol_0]
   Genes: fig|6666666.289771.peg.4864 and fig|6666666.289771.peg.4867 and fig|6666666.289771.peg.4866 and fig|6666666.289771.peg.4865

4. Urea transport via facilitate diffusion
   Urea [extracellular_0] <=> Urea [cytosol_0]
   Genes: fig|6666666.289771.peg.1047

5. hydrogenase (ubiquinone-8: 2 protons), EC 1.18.99.1
   2 H+ [cytosol_0] + H2 [cytosol_0] + Ubiquinone-8 [cytosol_0] => 2 H+ [extracellular_0] + Ubiquinol-8 [cytosol_0]
   Genes: unknown genes and fig|6666666.289771.peg.4345 and unknown genes

6. Transport of succinate extracellular, EC 2.A.56.-.-
   Succinate [extracellular_0] + H+ [extracellular_0] <=> Succinate [cytosol_0] + H+ [cytosol_0]
   Genes: fig|6666666.289771.peg.3911 or fig|6666666.289771.peg.4033 or fig|6666666.289771.peg.5007

7. L-methionine R-oxide transport via ABC system
   H2O [cytosol_0] + ATP [cytosol_0] + L-methionine R-oxide [extracellular_0] => ADP [cytosol_0] + Phosphate [cytosol_0] + H+ [cytosol_0] + L-methionine R-oxide [cytosol_0]
   Genes: (fig|6666666.289771.peg.2133 or fig|6666666.289771.peg.4003) and (fig|6666666.289771.peg.4001 or fig|6666666.289771.peg.2906 or fig|6666666.289771.peg.2131) and unknown gene

8. Lead (Pb+2) ABC transporter
   H2O [cytosol_0] + ATP [cytosol_0] + Pb [cytosol_0] => ADP [cytosol_0] + Phosphate [cytosol_0] + H+ [cytosol_0] + Pb [extracellular_0]
   Genes: fig|6666666.289771.peg.239 or fig|6666666.289771.peg.3286 or fig|6666666.289771.peg.3285 or fig|6666666.289771.peg.3273 or fig|6666666.289771.peg.2673

9. D xylose transport via ABC system
   H2O [cytosol_0] + ATP [cytosol_0] + Xylose [extracellular_0] => ADP [cytosol_0] + Phosphate [cytosol_0] + H+ [cytosol_0] + Xylose [cytosol_0]
   Genes: (fig|6666666.289771.peg.4484 or fig|6666666.289771.peg.4475) and (fig|6666666.289771.peg.4482 or fig|6666666.289771.peg.4476) and (fig|6666666.289771.peg.4483 or fig|6666666.289771.peg.4474)

10. glycine transport in/out via proton symport, EC 2.A.3.1.-
   Glycine [extracellular_0] + H+ [extracellular_0] <=> Glycine [cytosol_0] + H+ [cytosol_0]
   Genes: fig|6666666.289771.peg.3503

11. oligopeptide transporting ATPase, EC 3.6.3.23, 3.A.1.5.-
   H2O [cytosol_0] + ATP [cytosol_0] + L-alanylglycine [extracellular_0] => ADP [cytosol_0] + Phosphate [cytosol_0] + H+ [cytosol_0] + L-alanylglycine [cytosol_0]
   Genes: (fig|6666666.289771.peg.999 or fig|6666666.289771.peg.4217) or (fig|6666666.289771.peg.997 or fig|6666666.289771.peg.4218) or (fig|6666666.289771.peg.998 or fig|6666666.289771.peg.4217 or fig|6666666.289771.peg.4010) or (fig|6666666.289771.peg.3484 or fig|6666666.289771.peg.4358 or fig|6666666.289771.peg.3402 or fig|6666666.289771.peg.2022 or fig|6666666.289771.peg.4007) or (fig|6666666.289771.peg.993 or fig|6666666.289771.peg.4221 or fig|6666666.289771.peg.4220 or fig|6666666.289771.peg.3469)

12. Dipeptide transport via ABC system (ala-thr), EC 3.A.1.5.-
   H2O [cytosol_0] + ATP [cytosol_0] + ala-L-Thr-L [extracellular_0] => ADP [cytosol_0] + Phosphate [cytosol_0] + H+ [cytosol_0] + ala-L-Thr-L [cytosol_0]
   Genes: (fig|6666666.289771.peg.999 or fig|6666666.289771.peg.4217) or (fig|6666666.289771.peg.4218 or fig|6666666.289771.peg.997) or (fig|6666666.289771.peg.998 or fig|6666666.289771.peg.4217 or fig|6666666.289771.peg.4010) or (fig|6666666.289771.peg.4007 or fig|6666666.289771.peg.3402 or fig|6666666.289771.peg.4358 or fig|6666666.289771.peg.3484 or fig|6666666.289771.peg.2022) or (fig|6666666.289771.peg.993 or fig|6666666.289771.peg.4221 or fig|6666666.289771.peg.4220 or fig|6666666.289771.peg.3469)

13. phosphate ABC transporter permease protein
   PPi [cytosol_0] + H+ [cytosol_0] => PPi [extracellular_0] + H+ [extracellular_0]
   Genes: fig|6666666.289771.peg.4223

14. Dipeptide transport via ABC system (ala-glu), EC 3.A.1.5.-
   H2O [cytosol_0] + ATP [cytosol_0] + ala-L-glu-L [extracellular_0] => ADP [cytosol_0] + Phosphate [cytosol_0] + H+ [cytosol_0] + ala-L-glu-L [cytosol_0]
   Genes: (fig|6666666.289771.peg.999 or fig|6666666.289771.peg.4217) or (fig|6666666.289771.peg.997 or fig|6666666.289771.peg.4218) or (fig|6666666.289771.peg.4217 or fig|6666666.289771.peg.4010 or fig|6666666.289771.peg.998) or (fig|6666666.289771.peg.4007 or fig|6666666.289771.peg.3402 or fig|6666666.289771.peg.4358 or fig|6666666.289771.peg.3484 or fig|6666666.289771.peg.2022) or (fig|6666666.289771.peg.3469 or fig|6666666.289771.peg.4221 or fig|6666666.289771.peg.4220 or fig|6666666.289771.peg.993)

15. salicin transport via PEP:Pyr PTS
   Phosphoenolpyruvate [cytosol_0] + Salicin [extracellular_0] <=> Pyruvate [cytosol_0] + Salicin-6P [cytosol_0]
   Genes: fig|6666666.289771.peg.3695 and unknown genes

16. D-glucosamine transport via PEP:Pyr PTS
   Phosphoenolpyruvate [cytosol_0] + GLUM [extracellular_0] <=> Pyruvate [cytosol_0] + D-Glucosamine phosphate [cytosol_0]
   Genes: fig|6666666.289771.peg.3695 and unknown gene

17. D-fructose transport via PEP:Pyr PTS
   Phosphoenolpyruvate [cytosol_0] + D-Fructose [extracellular_0] <=> Pyruvate [cytosol_0] + D-fructose-1-phosphate [cytosol_0]
   Genes: fig|6666666.289771.peg.3695 and unknown genes

18. mannitol transport via PEP:Pyr PTS
   Phosphoenolpyruvate [cytosol_0] + D-Mannitol [extracellular_0] <=> Pyruvate [cytosol_0] + D-mannitol-1-phosphate [cytosol_0]
   Genes: unknown genes and fig|6666666.289771.peg.3695 and unknown gene

19. maltose transport via PEP:Pyr PTS
   Phosphoenolpyruvate [cytosol_0] + Maltose [extracellular_0] <=> Pyruvate [cytosol_0] + maltose-6-phosphate [cytosol_0]
   Genes: unknown genes and fig|6666666.289771.peg.3695 and unknown gene

20. sucrose transport via PEP:Pyr PTS
   Phosphoenolpyruvate [cytosol_0] + Sucrose [extracellular_0] <=> Pyruvate [cytosol_0] + 6-Phosphosucrose [cytosol_0]
   Genes: unknown genes and fig|6666666.289771.peg.3695 and unknown gene

21. Galactitol transport via PEP:Pyr PTS
   Phosphoenolpyruvate [cytosol_0] + Dulcose [extracellular_0] <=> Pyruvate [cytosol_0] + Galactitol 1-phosphate [cytosol_0]
   Genes: fig|6666666.289771.peg.3695 and fig|6666666.289771.peg.3688 and fig|6666666.289771.peg.3686 and fig|6666666.289771.peg.3687 and unknown gene

22. N-Acetyl-D-glucosamine transport via PEP:Pyr PTS
   Phosphoenolpyruvate [cytosol_0] + N-Acetyl-D-glucosamine [extracellular_0] <=> Pyruvate [cytosol_0] + N-Acetyl-D-glucosamine 6-phosphate [cytosol_0]
   Genes: unknown gene and fig|6666666.289771.peg.3695 and unknown genes

23. arbutin transport via PEP:Pyr PTS
   Phosphoenolpyruvate [cytosol_0] + Ursin [extracellular_0] <=> Pyruvate [cytosol_0] + Arbutin-6P [cytosol_0]
   Genes: unknown genes and fig|6666666.289771.peg.3695

24. D-sorbitol transport via PEP:Pyr PTS
   Phosphoenolpyruvate [cytosol_0] + Sorbitol [extracellular_0] <=> Pyruvate [cytosol_0] + Sorbitol 6-phosphate [cytosol_0]
   Genes: unknown gene and fig|6666666.289771.peg.3698 and fig|6666666.289771.peg.3695 and fig|6666666.289771.peg.3696 and unknown gene

25. D-mannose transport via PEP:Pyr PTS
   Phosphoenolpyruvate [cytosol_0] + D-Mannose [extracellular_0] <=> Pyruvate [cytosol_0] + D-mannose-6-phosphate [cytosol_0]
   Genes: unknown genes and fig|6666666.289771.peg.3695

26. D glucose transport via PEP Pyr PTS
   D-Glucose [extracellular_0] + Phosphoenolpyruvate [cytosol_0] <=> Pyruvate [cytosol_0] + D-glucose-6-phosphate [cytosol_0]
   Genes: unknown genes and fig|6666666.289771.peg.3695 and unknown genes

27. trehalose transport via PEP:Pyr PTS
   Phosphoenolpyruvate [cytosol_0] + TRHL [extracellular_0] <=> Pyruvate [cytosol_0] + Trehalose 6-phosphate [cytosol_0]
   Genes: fig|6666666.289771.peg.3695 and unknown genes

28. Cadmium translocating P type ATPase, EC 3.6.3.3, 3.6.3.46, 3.A.3.-.-
   H2O [cytosol_0] + ATP [cytosol_0] + Cd2+ [cytosol_0] => ADP [cytosol_0] + Phosphate [cytosol_0] + H+ [cytosol_0] + Cd2+ [extracellular_0]
   Genes: fig|6666666.289771.peg.239 or fig|6666666.289771.peg.3286 or fig|6666666.289771.peg.2673 or fig|6666666.289771.peg.3285 or fig|6666666.289771.peg.3273

29. cadminum transport out via antiport
   H+ [extracellular_0] + K+ [extracellular_0] + Cd2+ [cytosol_0] <=> H+ [cytosol_0] + K+ [cytosol_0] + Cd2+ [extracellular_0]
   Genes: fig|6666666.289771.peg.3840 or fig|6666666.289771.peg.3295 or fig|6666666.289771.peg.577

30. Cob(1)alamin transport via ABC system, EC 3.6.3.33
   H2O [cytosol_0] + ATP [cytosol_0] + Cbl [extracellular_0] => ADP [cytosol_0] + Phosphate [cytosol_0] + H+ [cytosol_0] + Cbl [cytosol_0]
   Genes: unknown genes and fig|6666666.289771.peg.1772 and unknown gene

31. ATP phosphohydrolase glycerol 3 phosphate importing, EC 3.6.3.20, 7.6.2.j
   H2O [cytosol_0] + ATP [cytosol_0] + Glycerol-3-phosphate [extracellular_0] => ADP [cytosol_0] + Phosphate [cytosol_0] + H+ [cytosol_0] + Glycerol-3-phosphate [cytosol_0]
   Genes: (fig|6666666.289771.peg.4045 or fig|6666666.289771.peg.1929) or (fig|6666666.289771.peg.3449 or fig|6666666.289771.peg.4046 or fig|6666666.289771.peg.4279) or (fig|6666666.289771.peg.4278 or fig|6666666.289771.peg.4047 or fig|6666666.289771.peg.1930)

32. H2Ot5
   H2O [cytosol_0] => H2O [extracellular_0]
   Genes: unknown gene

33. NAD(P) transhydrogenase, EC 1.6.1.1
   NADH [cytosol_0] + NADP [cytosol_0] + 2 H+ [extracellular_0] <=> NAD [cytosol_0] + NADPH [cytosol_0] + 2 H+ [cytosol_0]
   Genes: (fig|6666666.289771.peg.2143 or fig|6666666.289771.peg.2142) and fig|6666666.289771.peg.2141

34. nonpolar amino acid transporting ATPase, EC 3.6.3.22
   H2O [cytosol_0] + ATP [cytosol_0] + L-Leucine [extracellular_0] => ADP [cytosol_0] + Phosphate [cytosol_0] + H+ [cytosol_0] + L-Leucine [cytosol_0]
   Genes: (fig|6666666.289771.peg.2460 or fig|6666666.289771.peg.4065 or fig|6666666.289771.peg.3410 or fig|6666666.289771.peg.2126 or fig|6666666.289771.peg.4252 or fig|6666666.289771.peg.4999) or fig|6666666.289771.peg.1712 or (fig|6666666.289771.peg.3408 or fig|6666666.289771.peg.2462 or fig|6666666.289771.peg.4254 or fig|6666666.289771.peg.2128 or fig|6666666.289771.peg.4067 or fig|6666666.289771.peg.5001) or (fig|6666666.289771.peg.5000 or fig|6666666.289771.peg.4066 or fig|6666666.289771.peg.2461 or fig|6666666.289771.peg.2125) or (fig|6666666.289771.peg.2463 or fig|6666666.289771.peg.4255 or fig|6666666.289771.peg.5002 or fig|6666666.289771.peg.4068 or fig|6666666.289771.peg.2127 or fig|6666666.289771.peg.3407) or (fig|6666666.289771.peg.5003 or fig|6666666.289771.peg.2456 or fig|6666666.289771.peg.2458)

35. oligopeptide transporting ATPase, EC 3.6.3.23, 3.A.1.5.-
   H2O [cytosol_0] + ATP [cytosol_0] + Cys-Gly [extracellular_0] => ADP [cytosol_0] + Phosphate [cytosol_0] + H+ [cytosol_0] + Cys-Gly [cytosol_0]
   Genes: (fig|6666666.289771.peg.4217 or fig|6666666.289771.peg.999) or (fig|6666666.289771.peg.997 or fig|6666666.289771.peg.4218) or (fig|6666666.289771.peg.998 or fig|6666666.289771.peg.4010 or fig|6666666.289771.peg.4217) or (fig|6666666.289771.peg.4007 or fig|6666666.289771.peg.2022 or fig|6666666.289771.peg.3402 or fig|6666666.289771.peg.4358 or fig|6666666.289771.peg.3484) or (fig|6666666.289771.peg.4220 or fig|6666666.289771.peg.4221 or fig|6666666.289771.peg.3469 or fig|6666666.289771.peg.993)

36. transport of (r)-3-hydroxybutanoate [extraorganism-cytosol](passive)
   (R)-3-Hydroxybutanoate [extracellular_0] <=> (R)-3-Hydroxybutanoate [cytosol_0]
   Genes: fig|6666666.289771.peg.1050

37. Ammonia transport via diffusion
   NH3 [extracellular_0] <=> NH3 [cytosol_0]
   Genes: fig|6666666.289771.peg.2633

38. oligopeptide transporting ATPase, EC 3.6.3.23, 3.A.1.5.-
   H2O [cytosol_0] + ATP [cytosol_0] + Gly-Met [extracellular_0] => ADP [cytosol_0] + Phosphate [cytosol_0] + H+ [cytosol_0] + Gly-Met [cytosol_0]
   Genes: (fig|6666666.289771.peg.4217 or fig|6666666.289771.peg.999) or (fig|6666666.289771.peg.997 or fig|6666666.289771.peg.4218) or (fig|6666666.289771.peg.4010 or fig|6666666.289771.peg.4217 or fig|6666666.289771.peg.998) or (fig|6666666.289771.peg.3402 or fig|6666666.289771.peg.4358 or fig|6666666.289771.peg.3484 or fig|6666666.289771.peg.2022 or fig|6666666.289771.peg.4007) or (fig|6666666.289771.peg.3469 or fig|6666666.289771.peg.4221 or fig|6666666.289771.peg.4220 or fig|6666666.289771.peg.993)

39. phosphate transporting ATPase, EC 3.6.3.27, 3.A.1.7.-, 7.3.2.1
   H2O [cytosol_0] + ATP [cytosol_0] + Phosphate [extracellular_0] <=> ADP [cytosol_0] + 2 Phosphate [cytosol_0] + H+ [cytosol_0]
   Genes: fig|6666666.289771.peg.2867 and fig|6666666.289771.peg.2868 and fig|6666666.289771.peg.2869 and fig|6666666.289771.peg.2866

40. nonpolar amino acid transporting ATPase, EC 3.6.3.22
   H2O [cytosol_0] + ATP [cytosol_0] + L-Methionine [extracellular_0] => ADP [cytosol_0] + Phosphate [cytosol_0] + L-Methionine [cytosol_0] + H+ [cytosol_0]
   Genes: unknown gene and (fig|6666666.289771.peg.4001 or fig|6666666.289771.peg.2906 or fig|6666666.289771.peg.2131) and (fig|6666666.289771.peg.4003 or fig|6666666.289771.peg.2133)

41. cytochrome oxidase bo3 (ubiquinol-8: 2.5 protons)
   0.5 O2 [cytosol_0] + 2.5 H+ [cytosol_0] + Ubiquinol-8 [cytosol_0] => H2O [cytosol_0] + 2.5 H+ [extracellular_0] + Ubiquinone-8 [cytosol_0]
   Genes: fig|6666666.289771.peg.46 or fig|6666666.289771.peg.48 or fig|6666666.289771.peg.49 or fig|6666666.289771.peg.47 or (fig|6666666.289771.peg.4344 and fig|6666666.289771.peg.4345) or unknown genes and fig|6666666.289771.peg.2641) or unknown genes and fig|6666666.289771.peg.1978)

42. FE3t4
   fe3 [extracellular_0] => fe3 [cytosol_0]
   Genes: fig|6666666.289771.peg.3932 and (fig|6666666.289771.peg.3933 or fig|6666666.289771.peg.3931)

43. oligopeptide transporting ATPase, EC 3.6.3.23, 3.A.1.5.-
   H2O [cytosol_0] + ATP [cytosol_0] + ala-L-asp-L [extracellular_0] => ADP [cytosol_0] + Phosphate [cytosol_0] + H+ [cytosol_0] + ala-L-asp-L [cytosol_0]
   Genes: (fig|6666666.289771.peg.999 or fig|6666666.289771.peg.4217) or (fig|6666666.289771.peg.997 or fig|6666666.289771.peg.4218) or (fig|6666666.289771.peg.4217 or fig|6666666.289771.peg.4010 or fig|6666666.289771.peg.998) or (fig|6666666.289771.peg.4007 or fig|6666666.289771.peg.3402 or fig|6666666.289771.peg.4358 or fig|6666666.289771.peg.3484 or fig|6666666.289771.peg.2022) or (fig|6666666.289771.peg.3469 or fig|6666666.289771.peg.4221 or fig|6666666.289771.peg.4220 or fig|6666666.289771.peg.993)

44. ATP phosphohydrolase taurine importing, EC 3.6.3.36, 3.A.1.17.-
   H2O [cytosol_0] + ATP [cytosol_0] + Taurine [extracellular_0] => ADP [cytosol_0] + Phosphate [cytosol_0] + H+ [cytosol_0] + Taurine [cytosol_0]
   Genes: fig|6666666.289771.peg.4380 or fig|6666666.289771.peg.4379 or fig|6666666.289771.peg.4381

45. Gly-Phe ABC transporters, EC 3.A.1.5.-
   H2O [cytosol_0] + ATP [cytosol_0] + Gly-Phe [extracellular_0] => ADP [cytosol_0] + Phosphate [cytosol_0] + H+ [cytosol_0] + Gly-Phe [cytosol_0]
   Genes: (fig|6666666.289771.peg.4217 or fig|6666666.289771.peg.999) or (fig|6666666.289771.peg.4218 or fig|6666666.289771.peg.997) or (fig|6666666.289771.peg.4217 or fig|6666666.289771.peg.4010 or fig|6666666.289771.peg.998) or (fig|6666666.289771.peg.4358 or fig|6666666.289771.peg.3402 or fig|6666666.289771.peg.3484 or fig|6666666.289771.peg.2022 or fig|6666666.289771.peg.4007) or (fig|6666666.289771.peg.3469 or fig|6666666.289771.peg.4220 or fig|6666666.289771.peg.4221 or fig|6666666.289771.peg.993)

46. D serine transport via proton symport, EC 2.A.3.1.-
   H+ [extracellular_0] + D-Serine [extracellular_0] <=> H+ [cytosol_0] + D-Serine [cytosol_0]
   Genes: fig|6666666.289771.peg.3503

47. spermidine transport via ABC system, EC 3.6.3.31
   H2O [cytosol_0] + ATP [cytosol_0] + Spermidine [extracellular_0] => ADP [cytosol_0] + Phosphate [cytosol_0] + H+ [cytosol_0] + Spermidine [cytosol_0]
   Genes: (fig|6666666.289771.peg.3978 or fig|6666666.289771.peg.3855) and fig|6666666.289771.peg.3857 and fig|6666666.289771.peg.3856 and unknown gene and fig|6666666.289771.peg.5152 and fig|6666666.289771.peg.5151 and unknown gene

48. SERt2, EC 2.A.42.-.-
   L-Serine [extracellular_0] + H+ [extracellular_0] <=> L-Serine [cytosol_0] + H+ [cytosol_0]
   Genes: fig|6666666.289771.peg.3503

49. ferrichrome transport via ABC system
   H2O [cytosol_0] + ATP [cytosol_0] + Ferrichrome [extracellular_0] => ADP [cytosol_0] + Phosphate [cytosol_0] + H+ [cytosol_0] + Ferrichrome [cytosol_0]
   Genes: fig|6666666.289771.peg.4487 and fig|6666666.289771.peg.4486 and unknown gene and fig|6666666.289771.peg.4411

50. D methionine transport via ABC system, EC 7.4.2.j
   H2O [cytosol_0] + ATP [cytosol_0] + D-Methionine [extracellular_0] => ADP [cytosol_0] + Phosphate [cytosol_0] + H+ [cytosol_0] + D-Methionine [cytosol_0]
   Genes: unknown gene and (fig|6666666.289771.peg.2906 or fig|6666666.289771.peg.4001 or fig|6666666.289771.peg.2131) and (fig|6666666.289771.peg.2133 or fig|6666666.289771.peg.4003)

51. formate dehydrogenase (quinone-8: 2 protons), EC 1.2.2.1
   Formate [cytosol_0] + 3 H+ [cytosol_0] + Ubiquinone-8 [cytosol_0] => CO2 [cytosol_0] + 2 H+ [extracellular_0] + Ubiquinol-8 [cytosol_0]
   Genes: fig|6666666.289771.peg.4902 and unknown gene and (fig|6666666.289771.peg.4904 or fig|6666666.289771.peg.4903) and unknown genes and fig|6666666.289771.peg.4901 and unknown gene

52. L-alanine transport in via proton symport
   L-Alanine [extracellular_0] + H+ [extracellular_0] <=> L-Alanine [cytosol_0] + H+ [cytosol_0]
   Genes: fig|6666666.289771.peg.1064

53. Gly-Cys ABC transporters, EC 3.A.1.5.-
   H2O [cytosol_0] + ATP [cytosol_0] + Gly-Cys [extracellular_0] => ADP [cytosol_0] + Phosphate [cytosol_0] + H+ [cytosol_0] + Gly-Cys [cytosol_0]
   Genes: (fig|6666666.289771.peg.4217 or fig|6666666.289771.peg.999) or (fig|6666666.289771.peg.4218 or fig|6666666.289771.peg.997) or (fig|6666666.289771.peg.998 or fig|6666666.289771.peg.4010 or fig|6666666.289771.peg.4217) or (fig|6666666.289771.peg.4007 or fig|6666666.289771.peg.3402 or fig|6666666.289771.peg.4358 or fig|6666666.289771.peg.3484 or fig|6666666.289771.peg.2022) or (fig|6666666.289771.peg.4220 or fig|6666666.289771.peg.4221 or fig|6666666.289771.peg.3469 or fig|6666666.289771.peg.993)

54. putrescine transport via ABC system, EC 3.6.3.31
   H2O [cytosol_0] + ATP [cytosol_0] + Putrescine [extracellular_0] => ADP [cytosol_0] + Phosphate [cytosol_0] + H+ [cytosol_0] + Putrescine [cytosol_0]
   Genes: fig|6666666.289771.peg.3856 and fig|6666666.289771.peg.3857 and (fig|6666666.289771.peg.3978 or fig|6666666.289771.peg.3855) and unknown gene and fig|6666666.289771.peg.5152 and unknown gene and fig|6666666.289771.peg.5151

55. Xanthine ion-coupled transport, EC 2.A.40.-.-
   H+ [extracellular_0] + XAN [extracellular_0] <=> H+ [cytosol_0] + XAN [cytosol_0]
   Genes: fig|6666666.289771.peg.3441

56. NADH dehydrogenase (ubiquinone-8 & 3.5 protons), EC 1.6.5.3
   NADH [cytosol_0] + 4.5 H+ [cytosol_0] + Ubiquinone-8 [cytosol_0] <=> NAD [cytosol_0] + 3.5 H+ [extracellular_0] + Ubiquinol-8 [cytosol_0]
   Genes: fig|6666666.289771.peg.1087 and fig|6666666.289771.peg.1088 and fig|6666666.289771.peg.1081 and fig|6666666.289771.peg.1084 and fig|6666666.289771.peg.1086 and fig|6666666.289771.peg.1080 and fig|6666666.289771.peg.1078 and fig|6666666.289771.peg.1079 and fig|6666666.289771.peg.1083 and fig|6666666.289771.peg.1076 and fig|6666666.289771.peg.1074 and fig|6666666.289771.peg.1085 and fig|6666666.289771.peg.1082 and fig|6666666.289771.peg.1075

57. oligopeptide transporting ATPase, EC 3.6.3.23, 3.A.1.5.-
   H2O [cytosol_0] + ATP [cytosol_0] + Gly-Gln [extracellular_0] => ADP [cytosol_0] + Phosphate [cytosol_0] + H+ [cytosol_0] + Gly-Gln [cytosol_0]
   Genes: (fig|6666666.289771.peg.4217 or fig|6666666.289771.peg.999) or (fig|6666666.289771.peg.997 or fig|6666666.289771.peg.4218) or (fig|6666666.289771.peg.4217 or fig|6666666.289771.peg.4010 or fig|6666666.289771.peg.998) or (fig|6666666.289771.peg.4007 or fig|6666666.289771.peg.2022 or fig|6666666.289771.peg.3484 or fig|6666666.289771.peg.4358 or fig|6666666.289771.peg.3402) or (fig|6666666.289771.peg.993 or fig|6666666.289771.peg.3469 or fig|6666666.289771.peg.4220 or fig|6666666.289771.peg.4221)

58. allantoin transport in via proton symport
   H+ [extracellular_0] + Allantoin [extracellular_0] <=> H+ [cytosol_0] + Allantoin [cytosol_0]
   Genes: fig|6666666.289771.peg.2648

59. L arabinose transport via ABC system
   H2O [cytosol_0] + ATP [cytosol_0] + L-Arabinose [extracellular_0] => ADP [cytosol_0] + Phosphate [cytosol_0] + H+ [cytosol_0] + L-Arabinose [cytosol_0]
   Genes: fig|6666666.289771.peg.3448 and unknown genes

60. ATP phosphohydrolase disaccharide importing, EC 3.6.3.18
   H2O [cytosol_0] + ATP [cytosol_0] + Amylotriose [extracellular_0] => ADP [cytosol_0] + Phosphate [cytosol_0] + H+ [cytosol_0] + Amylotriose [cytosol_0]
   Genes: unknown genes and (fig|6666666.289771.peg.267 or fig|6666666.289771.peg.4812 or fig|6666666.289771.peg.306 or fig|6666666.289771.peg.319) and unknown gene

61. D alanine transport via proton symport, EC 2.A.3.1.-
   H+ [extracellular_0] + D-Alanine [extracellular_0] <=> H+ [cytosol_0] + D-Alanine [cytosol_0]
   Genes: fig|6666666.289771.peg.3503 or fig|6666666.289771.peg.1064 or (fig|6666666.289771.peg.3503 and unknown gene)

62. cytosine transport in via proton symport
   H+ [extracellular_0] + Cytosine [extracellular_0] <=> H+ [cytosol_0] + Cytosine [cytosol_0]
   Genes: fig|6666666.289771.peg.2648

63. ATP phosphohydrolase polar amino acid importing, EC 3.6.3.21
   H2O [cytosol_0] + ATP [cytosol_0] + L-Aspartate [extracellular_0] => ADP [cytosol_0] + Phosphate [cytosol_0] + L-Aspartate [cytosol_0] + H+ [cytosol_0]
   Genes: fig|6666666.289771.peg.5198 and unknown genes and fig|6666666.289771.peg.973

64. K plus importing ATPase, EC 3.6.3.10, 3.6.3.12, 7.2.2.d
   H2O [cytosol_0] + ATP [cytosol_0] + K+ [extracellular_0] => ADP [cytosol_0] + Phosphate [cytosol_0] + H+ [cytosol_0] + K+ [cytosol_0]
   Genes: fig|6666666.289771.peg.4017 or fig|6666666.289771.peg.4018 or fig|6666666.289771.peg.4016